Pathway: Biosynthesis of secondary metabolites - Buttiauxella sp. 3AFRM03 (part 3 of 3)
KEGG pathway buf01110
Organism: Buttiauxella sp. 3AFRM03 (Prokaryotes > Bacteria > Enterobacteria > Buttiauxella)
Projected from a reference pathway through KEGG orthologs, so not all of it need apply to this organism.

[Further reactions]
- L-Glutamate 5-semialdehyde <=> L-Glutamyl 5-phosphate. L-Glutamate 5-semialdehyde + Orthophosphate + NADP+ <=> L-Glutamyl 5-phosphate + NADPH + H+ (R03313, EC 1.2.1.41). Catalysed by glutamate-5-semialdehyde dehydrogenase: proA (D8682_10720).
- N-Acetyl-L-glutamate 5-semialdehyde <=> N-Acetyl-L-glutamate 5-phosphate. N-Acetyl-L-glutamate 5-semialdehyde + Orthophosphate + NADP+ <=> N-Acetyl-L-glutamate 5-phosphate + NADPH + H+ (R03443, EC 1.2.1.38). Catalysed by N-acetyl-gamma-glutamyl-phosphate reductase: D8682_14905.
- L-Ornithine <=> Putrescine. L-Ornithine <=> Putrescine + CO2 (R00670, EC 4.1.1.17). Catalysed by ornithine decarboxylase: D8682_11665, speF (D8682_18340).
- sn-Glycerol 3-phosphate <=> Glycerone phosphate. sn-Glycerol 3-phosphate + NAD+ <=> Glycerone phosphate + NADH + H+ (R00842, EC 1.1.1.94). Catalysed by glycerol-3-phosphate dehydrogenase (NAD(P)+): D8682_15085.
- sn-Glycerol 3-phosphate <=> Glycerone phosphate. sn-Glycerol 3-phosphate + NADP+ <=> Glycerone phosphate + NADPH + H+ (R00844, EC 1.1.1.94). Catalysed by glycerol-3-phosphate dehydrogenase (NAD(P)+): D8682_15085.
- sn-Glycerol 3-phosphate <=> Glycerone phosphate. sn-Glycerol 3-phosphate + FAD <=> Glycerone phosphate + FADH2 (R00848, EC 1.1.5.3). Catalysed by glycerol-3-phosphate dehydrogenase: D8682_08875, D8682_16950; glycerol-3-phosphate dehydrogenase subunit B: glpB (D8682_08880); glycerol-3-phosphate dehydrogenase subunit C: glpC (D8682_08885).
- sn-Glycerol 3-phosphate <=> 1-Acyl-sn-glycerol 3-phosphate. sn-Glycerol 3-phosphate + Acyl-CoA <=> 1-Acyl-sn-glycerol 3-phosphate + CoA (R00851, EC 2.3.1.15). Catalysed by glycerol-3-phosphate O-acyltransferase: plsB (D8682_14035).
- sn-Glycerol 3-phosphate <=> 1-Acyl-sn-glycerol 3-phosphate. Acyl phosphate + sn-Glycerol 3-phosphate <=> 1-Acyl-sn-glycerol 3-phosphate + Orthophosphate (R12241, EC 2.3.1.275). Catalysed by acyl phosphate:glycerol-3-phosphate acyltransferase: plsY (D8682_12130).
- D-Ribulose 5-phosphate <=> D-Xylulose 5-phosphate (R01529, EC 5.1.3.1). Catalysed by ribulose-phosphate 3-epimerase: D8682_17100.
- 2-Polyprenyl-6-methoxyphenol <=> 2-Polyprenyl-6-methoxy-1,4-benzoquinone. 2-Polyprenyl-6-methoxyphenol + Oxygen <=> 2-Polyprenyl-6-methoxy-1,4-benzoquinone + H2O (R08773, EC 1.14.13.-). Catalysed by 2-octaprenyl-6-methoxyphenol hydroxylase: D8682_19495.
- 2-Polyprenyl-6-methoxy-1,4-benzoquinone <=> 2-Polyprenyl-3-methyl-6-methoxy-1,4-benzoquinone. 2-Polyprenyl-6-methoxy-1,4-benzoquinone + S-Adenosyl-L-methionine <=> 2-Polyprenyl-3-methyl-6-methoxy-1,4-benzoquinone + S-Adenosyl-L-homocysteine (R08774). Catalysed by demethylmenaquinone methyltransferase / 2-methoxy-6-polyprenyl-1,4-benzoquinol methylase: ubiE.
- 2-Polyprenyl-3-methyl-6-methoxy-1,4-benzoquinone <=> 2-Polyprenyl-3-methyl-5-hydroxy-6-methoxy-1,4-benzoquinone. 2-Polyprenyl-3-methyl-6-methoxy-1,4-benzoquinone + Reduced acceptor + Oxygen <=> 2-Polyprenyl-3-methyl-5-hydroxy-6-methoxy-1,4-benzoquinone + Acceptor + H2O (R08775, EC 1.14.13.-). Catalysed by 3-demethoxyubiquinol 3-hydroxylase: D8682_09090.
- D-Fructose 6-phosphate <=> D-Fructose 1,6-bisphosphate. ATP + D-Fructose 6-phosphate <=> ADP + D-Fructose 1,6-bisphosphate (R00756, EC 2.7.1.11). Catalysed by 6-phosphofructokinase 1: pfkA (D8682_15050); 6-phosphofructokinase 2: D8682_25405.
- D-Fructose 1,6-bisphosphate <=> Glycerone phosphate + D-Glyceraldehyde 3-phosphate (R01068, EC 4.1.2.13). Catalysed by fructose-bisphosphate aldolase, class II: D8682_13815, D8682_19400; fructose-bisphosphate aldolase, class I: D8682_23565.
- D-Glyceraldehyde 3-phosphate <=> Glycerone phosphate (R01015, EC 5.3.1.1). Catalysed by triosephosphate isomerase (TIM): D8682_15035.
- D-Glyceraldehyde 3-phosphate <=> 3-Phospho-D-glyceroyl phosphate. D-Glyceraldehyde 3-phosphate + Orthophosphate + NAD+ <=> 3-Phospho-D-glyceroyl phosphate + NADH + H+ (R01061, EC 1.2.1.12). Catalysed by glyceraldehyde 3-phosphate dehydrogenase (phosphorylating): gap (D8682_03385), gap (D8682_18895), D8682_24840.
- D-Glyceraldehyde 3-phosphate + D-Fructose 6-phosphate <=> D-Erythrose 4-phosphate + D-Xylulose 5-phosphate. D-Fructose 6-phosphate + D-Glyceraldehyde 3-phosphate <=> D-Erythrose 4-phosphate + D-Xylulose 5-phosphate (R01067, EC 2.2.1.1). Catalysed by transketolase: D8682_02215, D8682_02220, tkt (D8682_19355), tkt (D8682_21835).
- D-Glyceraldehyde 3-phosphate + Sedoheptulose 7-phosphate <=> D-Xylulose 5-phosphate + D-Ribose 5-phosphate. Sedoheptulose 7-phosphate + D-Glyceraldehyde 3-phosphate <=> D-Ribose 5-phosphate + D-Xylulose 5-phosphate (R01641, EC 2.2.1.1). Catalysed by transketolase: D8682_02215, D8682_02220, tkt.
- D-Ribose 5-phosphate <=> 5-Phospho-alpha-D-ribose 1-diphosphate. ATP + D-Ribose 5-phosphate <=> AMP + 5-Phospho-alpha-D-ribose 1-diphosphate (R01049, EC 2.7.6.1). Catalysed by ribose-phosphate pyrophosphokinase: D8682_17260, D8682_25885.
- D-Ribose 5-phosphate <=> D-Ribulose 5-phosphate (R01056, EC 5.3.1.6). Catalysed by ribose 5-phosphate isomerase A: rpiA (D8682_19455).
- D-Glyceraldehyde 3-phosphate + Sedoheptulose 7-phosphate <=> D-Erythrose 4-phosphate + D-Fructose 6-phosphate. Sedoheptulose 7-phosphate + D-Glyceraldehyde 3-phosphate <=> D-Erythrose 4-phosphate + D-Fructose 6-phosphate (R08575, EC 2.2.1.2). Catalysed by transaldolase: tal (D8682_18920), tal (D8682_21840).
- D-Fructose 6-phosphate <=> D-Fructose 1,6-bisphosphate. D-Fructose 1,6-bisphosphate + H2O <=> D-Fructose 6-phosphate + Orthophosphate (R00762, EC 3.1.3.11). Catalysed by fructose-1,6-bisphosphatase II: glpX (D8682_15010), D8682_19375; fructose-1,6-bisphosphatase I: D8682_12940.
- 2-Oxoadipate <=> Glutaryl-CoA. 2-Oxoadipate + CoA + NAD+ <=> Glutaryl-CoA + CO2 + NADH + H+ (R01933, EC 1.2.1.-). Catalysed by dihydrolipoyl dehydrogenase: lpdA; 2-oxoglutarate dehydrogenase E2 component (dihydrolipoamide succinyltransferase): odhB.
- Indole <=> L-Tryptophan. L-Serine + Indole <=> L-Tryptophan + H2O (R00674, EC 4.2.1.20). Catalysed by tryptophan synthase alpha chain: D8682_03800; tryptophan synthase beta chain: trpB.
- Shikimate <=> 3-Dehydroshikimate. Shikimate + PQQ <=> 3-Dehydroshikimate + PQQH2 (R02415, EC 1.1.5.8). Catalysed by quinate dehydrogenase (quinone): D8682_02485.
- Urea <=> Urea-1-carboxylate. ATP + Urea + HCO3- <=> ADP + Orthophosphate + Urea-1-carboxylate (R00774, EC 6.3.4.6). Catalysed by urea/guanidine carboxylase: uca (D8682_02585).
- Urea-1-carboxylate <=> CO2. Urea-1-carboxylate + H2O <=> 2 CO2 + 2 Ammonia (R00005, EC 3.5.1.54). Catalysed by allophanate hydrolase: atzF (D8682_02580).
- L-Arginine <=> Agmatine. L-Arginine <=> Agmatine + CO2 (R00566, EC 4.1.1.19). Catalysed by arginine decarboxylase: D8682_19340.
- Agmatine <=> Putrescine. Agmatine + H2O <=> Putrescine + Urea (R01157, EC 3.5.3.11). Catalysed by agmatinase: speB (D8682_12380), speB (D8682_19345).
- Propanoyl-CoA <=> (S)-Methylmalonyl-CoA. ATP + Propanoyl-CoA + HCO3- <=> ADP + Orthophosphate + (S)-Methylmalonyl-CoA (R01859, EC 6.4.1.3). Catalysed by acetyl-CoA/propionyl-CoA/long-chain acyl-CoA carboxylase, biotin carboxylase, biotin carboxyl carrier protein: D8682_20720.
- Prephenate <=> 3-(4-Hydroxyphenyl)pyruvate. Prephenate + NAD+ <=> 3-(4-Hydroxyphenyl)pyruvate + CO2 + NADH + H+ (R01728, EC 1.3.1.12). Catalysed by chorismate mutase / prephenate dehydrogenase: D8682_21130.
- Isocitrate <=> Oxalosuccinate. Isocitrate + NADP+ <=> Oxalosuccinate + NADPH + H+ (R01899, EC 1.1.1.42). Catalysed by isocitrate dehydrogenase: D8682_24610.
- Oxalosuccinate <=> 2-Oxoglutarate. Oxalosuccinate <=> 2-Oxoglutarate + CO2 (R00268, EC 1.1.1.42). Catalysed by isocitrate dehydrogenase: D8682_24610.
- (S)-Malate <=> Fumarate. (S)-Malate <=> Fumarate + H2O (R01082, EC 4.2.1.2). Catalysed by fumarate hydratase, class I: D8682_01665, D8682_20760; fumarate hydratase, class II: fumC (D8682_01670); fumarate hydratase E: D8682_19380.
- D-Glucose 1-phosphate <=> alpha-D-Glucose 6-phosphate (R00959, EC 5.4.2.2). Catalysed by phosphoglucomutase: D8682_08985.
- alpha-D-Glucose 6-phosphate <=> beta-D-Glucose 6-phosphate (R02739, EC 5.1.3.15, 5.3.1.9). Catalysed by glucose-6-phosphate 1-epimerase: D8682_24835; glucose-6-phosphate isomerase: D8682_14105; glucose-6-phosphate isomerase, archaeal: D8682_19035, D8682_19040.
- beta-D-Glucose 6-phosphate <=> D-Glucono-1,5-lactone 6-phosphate. beta-D-Glucose 6-phosphate + NADP+ <=> D-Glucono-1,5-lactone 6-phosphate + NADPH + H+ (R02736, EC 1.1.1.363, 1.1.1.49). Catalysed by glucose-6-phosphate 1-dehydrogenase: zwf (D8682_04775).
- D-Glucono-1,5-lactone 6-phosphate <=> 6-Phospho-D-gluconate. D-Glucono-1,5-lactone 6-phosphate + H2O <=> 6-Phospho-D-gluconate (R02035, EC 3.1.1.31). Catalysed by 6-phosphogluconolactonase: D8682_08345.
- 6-Phospho-D-gluconate <=> D-Ribulose 5-phosphate. 6-Phospho-D-gluconate + NADP+ <=> D-Ribulose 5-phosphate + CO2 + NADPH + H+ (R01528, EC 1.1.1.44). Catalysed by 6-phosphogluconate dehydrogenase: gndA (D8682_24095).
- 6-Phospho-D-gluconate <=> D-Ribulose 5-phosphate. 6-Phospho-D-gluconate + NAD+ <=> D-Ribulose 5-phosphate + CO2 + NADH + H+ (R10221, EC 1.1.1.343). Catalysed by 6-phosphogluconate dehydrogenase: gndA.
- beta-D-Glucose 6-phosphate <=> D-Glucono-1,5-lactone 6-phosphate. beta-D-Glucose 6-phosphate + NAD+ <=> D-Glucono-1,5-lactone 6-phosphate + NADH + H+ (R10907, EC 1.1.1.363). Catalysed by glucose-6-phosphate 1-dehydrogenase: zwf.
- alpha-D-Glucose 6-phosphate <=> beta-D-Fructose 6-phosphate (R02740, EC 5.3.1.9). Catalysed by glucose-6-phosphate isomerase: D8682_14105; glucose-6-phosphate isomerase, archaeal: D8682_19035, D8682_19040.
- alpha-D-Glucose 6-phosphate <=> D-Fructose 6-phosphate (R13199, EC 5.3.1.9). Catalysed by glucose-6-phosphate isomerase: D8682_14105; glucose-6-phosphate isomerase, archaeal: D8682_19035, D8682_19040.
- D-Glucose 1-phosphate <=> D-Glucose 6-phosphate (R08639, EC 5.4.2.2). Catalysed by phosphoglucomutase: D8682_08985.
- D-Glucose 6-phosphate <=> D-Glucose. ATP + D-Glucose <=> ADP + D-Glucose 6-phosphate (R00299, EC 2.7.1.2). Catalysed by glucokinase: D8682_22055.
- D-Gluconic acid <=> 6-Phospho-D-gluconate. ATP + D-Gluconic acid <=> ADP + 6-Phospho-D-gluconate (R01737, EC 2.7.1.12). Catalysed by gluconokinase: D8682_16295.
- D-Glucose <=> D-Glucono-1,5-lactone. D-Glucose + Ubiquinone <=> D-Glucono-1,5-lactone + Ubiquinol (R06620, EC 1.1.5.2). Catalysed by quinoprotein glucose dehydrogenase: D8682_11320.
- D-Glucose 6-phosphate <=> D-Fructose 6-phosphate (R00771, EC 5.3.1.9). Catalysed by glucose-6-phosphate isomerase: D8682_14105; glucose-6-phosphate isomerase, archaeal: D8682_19035, D8682_19040.
- 1D-myo-Inositol 3-phosphate <=> myo-Inositol. 1D-myo-Inositol 3-phosphate + H2O <=> myo-Inositol + Orthophosphate (R01187, EC 3.1.3.25). Catalysed by myo-inositol-1(or 4)-monophosphatase: D8682_21460.
- myo-Inositol <=> 2,4,6/3,5-Pentahydroxycyclohexanone. myo-Inositol + NAD+ <=> 2,4,6/3,5-Pentahydroxycyclohexanone + NADH + H+ (R01183, EC 1.1.1.18). Catalysed by myo-inositol 2-dehydrogenase / D-chiro-inositol 1-dehydrogenase: iolG (D8682_09175).
- Starch <=> D-Glucose 1-phosphate. Starch + Orthophosphate <=> Amylose + D-Glucose 1-phosphate (R02111, EC 2.4.1.1). Catalysed by glycogen phosphorylase: D8682_16930, D8682_16960; 4-alpha-glucanotransferase: D8682_16965.
- Starch <=> Maltose + Dextrin. Starch <=> Dextrin + Maltose (R02112, EC 3.2.1.1). Catalysed by alpha-amylase: D8682_16340.
- Maltodextrin <=> Maltose. Maltodextrin + H2O <=> Maltose (R11262, EC 3.2.1.1). Catalysed by alpha-amylase: D8682_16340.
- alpha,alpha-Trehalose <=> D-Glucose. alpha,alpha-Trehalose + H2O <=> 2 D-Glucose (R00010, EC 3.2.1.28). Catalysed by alpha,alpha-trehalase: treA (D8682_04295).
- L-Homoserine <=> O-Succinyl-L-homoserine. Succinyl-CoA + L-Homoserine <=> CoA + O-Succinyl-L-homoserine (R01777, EC 2.3.1.46). Catalysed by homoserine O-succinyltransferase/O-acetyltransferase: D8682_14170.
- O-Succinyl-L-homoserine <=> Succinate + L-Cystathionine. O-Succinyl-L-homoserine + L-Cysteine <=> L-Cystathionine + Succinate (R03260, EC 2.5.1.48). Catalysed by cystathionine gamma-synthase: D8682_14945.
- Succinate <=> Succinyl-CoA. ATP + Succinate + CoA <=> ADP + Orthophosphate + Succinyl-CoA (R00405, EC 6.2.1.5). Catalysed by succinyl-CoA synthetase alpha subunit: sucD (D8682_22760); succinyl-CoA synthetase beta subunit: D8682_22755.
- Succinate <=> Fumarate. Quinone + Succinate <=> Hydroquinone + Fumarate (R02164, EC 1.3.5.1). Catalysed by succinate dehydrogenase flavoprotein subunit: D8682_22735; succinate dehydrogenase iron-sulfur subunit: D8682_22740; succinate dehydrogenase cytochrome b subunit: D8682_22725; succinate dehydrogenase membrane anchor subunit: D8682_22730; succinate dehydrogenase flavoprotein subunit: D8682_13355; succinate dehydrogenase iron-sulfur subunit: D8682_13360; succinate dehydrogenase subunit C: frdC (D8682_13365); succinate dehydrogenase subunit D: frdD (D8682_13370).
- L-Threonine <=> Glycine. L-Threonine <=> Glycine + Acetaldehyde (R00751, EC 4.1.2.48). Catalysed by threonine aldolase: D8682_07785.
- L-Threonine <=> 2-Oxobutanoate. L-Threonine <=> 2-Oxobutanoate + Ammonia (R00996, EC 4.3.1.19). Catalysed by threonine dehydratase: ilvA, tdcB.
- Penicillin <=> 6-Aminopenicillanate. Penicillin + H2O <=> Carboxylate + 6-Aminopenicillanate (R02170, EC 3.5.1.11). Catalysed by penicillin G amidase: D8682_11855.
- Fe-coproporphyrin III <=> Coproporphyrin III. Fe-coproporphyrin III + 2 H+ <=> Coproporphyrin III + Fe2+ (R11329, EC 4.99.1.9). Catalysed by protoporphyrin/coproporphyrin ferrochelatase: D8682_10065.
- Aminofructose 6-phosphate <=> Iminoerythrose 4-phosphate. Aminofructose 6-phosphate + D-Ribose 5-phosphate <=> Iminoerythrose 4-phosphate + Sedoheptulose 7-phosphate (R06590, EC 2.2.1.1). Catalysed by transketolase: D8682_02215, D8682_02220, tkt.
- AMP <=> ADP. ATP + AMP <=> 2 ADP (R00127, EC 2.7.4.3). Catalysed by adenylate kinase: D8682_10070.
- IMP <=> 1-(5'-Phosphoribosyl)-5-formamido-4-imidazolecarboxamide. IMP + H2O <=> 1-(5'-Phosphoribosyl)-5-formamido-4-imidazolecarboxamide (R01127, EC 3.5.4.10). Catalysed by phosphoribosylaminoimidazolecarboxamide formyltransferase / IMP cyclohydrolase: purH (D8682_14200).
- IMP <=> Xanthosine 5'-phosphate. IMP + NAD+ + H2O <=> Xanthosine 5'-phosphate + NADH + H+ (R01130, EC 1.1.1.205). Catalysed by IMP dehydrogenase: guaB (D8682_21620).
- Xanthosine 5'-phosphate <=> Xanthine. Xanthosine 5'-phosphate + Diphosphate <=> Xanthine + 5-Phospho-alpha-D-ribose 1-diphosphate (R02142, EC 2.4.2.22, 2.4.2.8). Catalysed by hypoxanthine phosphoribosyltransferase: D8682_11315; xanthine phosphoribosyltransferase: D8682_10745.
- Xanthosine 5'-phosphate <=> Xanthosine. Xanthosine 5'-phosphate + H2O <=> Xanthosine + Orthophosphate (R02719, EC 3.1.3.5). Catalysed by 5'-nucleotidase: D8682_09050; 5'/3'-nucleotidase: surE (D8682_20415); 5'-nucleotidase / UDP-sugar diphosphatase: D8682_10045.
- Xanthosine <=> Xanthine. Xanthosine + Orthophosphate <=> Xanthine + alpha-D-Ribose 1-phosphate (R02297, EC 2.4.2.1). Catalysed by purine-nucleoside phosphorylase: xapA (D8682_07890); purine-nucleoside phosphorylase: deoD (D8682_18765); purine/pyrimidine-nucleoside phosphorylase: D8682_10600.
- L-Asparagine <=> L-Aspartate. ATP + L-Aspartate + Ammonia <=> AMP + Diphosphate + L-Asparagine (R00483, EC 6.3.1.1). Catalysed by aspartate--ammonia ligase: D8682_15485.
- L-Asparagine <=> L-Aspartate. L-Asparagine + H2O <=> L-Aspartate + Ammonia (R00485, EC 3.5.1.1). Catalysed by L-asparaginase: D8682_24865; L-asparaginase / beta-aspartyl-peptidase: D8682_23290.
- Sulfate <=> Adenylyl sulfate. ATP + Sulfate <=> Diphosphate + Adenylyl sulfate (R00529, EC 2.7.7.4). Catalysed by sulfate adenylyltransferase subunit 1: cysN (D8682_20355); sulfate adenylyltransferase subunit 2: cysD (D8682_20350).
- L-Asparagine <=> L-Aspartate. ATP + L-Aspartate + L-Glutamine + H2O <=> AMP + Diphosphate + L-Asparagine + L-Glutamate (R00578, EC 6.3.5.4). Catalysed by asparagine synthase (glutamine-hydrolysing): D8682_09055.
- N-Acetylornithine <=> L-Ornithine. N-Acetylornithine + H2O <=> Acetate + L-Ornithine (R00669, EC 3.5.1.16). Catalysed by acetylornithine deacetylase: D8682_14910.
- Ethanol <=> Acetaldehyde. Ethanol + NADP+ <=> Acetaldehyde + NADPH + H+ (R00746, EC 1.1.1.2). Catalysed by alcohol dehydrogenase (NADP+): D8682_09655.
- Ethanol <=> Acetaldehyde. Ethanol + NAD+ <=> Acetaldehyde + NADH + H+ (R00754, EC 1.1.1.1). Catalysed by S-(hydroxymethyl)glutathione dehydrogenase / alcohol dehydrogenase: D8682_03365; alcohol dehydrogenase: D8682_25630; acetaldehyde dehydrogenase / alcohol dehydrogenase: D8682_26060; alcohol dehydrogenase, propanol-preferring: adhP (D8682_20295); alcohol dehydrogenase: fucO (D8682_16765).
- 5-Phosphoribosylamine <=> 5-Phospho-alpha-D-ribose 1-diphosphate. 5-Phosphoribosylamine + Diphosphate + L-Glutamate <=> L-Glutamine + 5-Phospho-alpha-D-ribose 1-diphosphate + H2O (R01072, EC 2.4.2.14). Catalysed by amidophosphoribosyltransferase: D8682_22490.
- L-Leucine <=> 4-Methyl-2-oxopentanoate. L-Leucine + 2-Oxoglutarate <=> 4-Methyl-2-oxopentanoate + L-Glutamate (R01090, EC 2.6.1.42). Catalysed by branched-chain amino acid aminotransferase: D8682_14785.
- alpha-D-Glucose <=> beta-D-Glucose (R01602, EC 5.1.3.3). Catalysed by aldose 1-epimerase: D8682_21430, galM (D8682_22930).
- beta-D-Glucose <=> beta-D-Glucose 6-phosphate. ATP + beta-D-Glucose <=> ADP + beta-D-Glucose 6-phosphate (R01600, EC 2.7.1.2). Catalysed by glucokinase: D8682_22055.
- Apo-[acyl-carrier protein] <=> Acyl-carrier protein. CoA + Apo-[acyl-carrier protein] <=> Adenosine 3',5'-bisphosphate + Acyl-carrier protein (R01625, EC 2.7.8.7). Catalysed by holo-[acyl-carrier protein] synthase: D8682_21315; enterobactin synthetase component D / holo-[acyl-carrier protein] synthase: entD.
- alpha-D-Glucose <=> alpha-D-Glucose 6-phosphate. ATP + alpha-D-Glucose <=> ADP + alpha-D-Glucose 6-phosphate (R01786, EC 2.7.1.2). Catalysed by glucokinase: D8682_22055.
- (S)-3-Hydroxybutanoyl-CoA <=> Acetoacetyl-CoA. (S)-3-Hydroxybutanoyl-CoA + NAD+ <=> Acetoacetyl-CoA + NADH + H+ (R01975, EC 1.1.1.35). Catalysed by 3-hydroxyacyl-CoA dehydrogenase / enoyl-CoA hydratase / 3-hydroxybutyryl-CoA epimerase: fadJ (D8682_22330); 3-hydroxyacyl-CoA dehydrogenase / enoyl-CoA hydratase / 3-hydroxybutyryl-CoA epimerase / enoyl-CoA isomerase: fadB (D8682_14435).
- N-Acetylornithine <=> N-Acetyl-L-glutamate 5-semialdehyde. N-Acetylornithine + 2-Oxoglutarate <=> N-Acetyl-L-glutamate 5-semialdehyde + L-Glutamate (R02283, EC 2.6.1.11). Catalysed by acetylornithine/N-succinyldiaminopimelate aminotransferase: D8682_17215.
- Prunasin <=> Mandelonitrile. Prunasin + H2O <=> Mandelonitrile + D-Glucose (R02558, EC 3.2.1.21). Catalysed by beta-glucosidase: bglX.
- Prunasin <=> Amygdalin. Prunasin + D-Glucose <=> Amygdalin + H2O (R02985, EC 3.2.1.21). Catalysed by beta-glucosidase: bglX.
- (S)-3-Hydroxybutanoyl-CoA <=> Crotonoyl-CoA. (S)-3-Hydroxybutanoyl-CoA <=> Crotonoyl-CoA + H2O (R03026, EC 4.2.1.17). Catalysed by enoyl-CoA hydratase: D8682_03080; 3-hydroxyacyl-CoA dehydrogenase / enoyl-CoA hydratase / 3-hydroxybutyryl-CoA epimerase: fadJ; 3-hydroxyacyl-CoA dehydrogenase / enoyl-CoA hydratase / 3-hydroxybutyryl-CoA epimerase / enoyl-CoA isomerase: fadB.
- 5-Phosphoribosylamine <=> 5'-Phosphoribosylglycinamide. ATP + 5-Phosphoribosylamine + Glycine <=> ADP + Orthophosphate + 5'-Phosphoribosylglycinamide (R04144, EC 6.3.4.13). Catalysed by phosphoribosylamine---glycine ligase: purD (D8682_14205).
- 5'-Phosphoribosylglycinamide <=> 5'-Phosphoribosyl-N-formylglycinamide. 10-Formyltetrahydrofolate + 5'-Phosphoribosylglycinamide <=> Tetrahydrofolate + 5'-Phosphoribosyl-N-formylglycinamide (R04325, EC 2.1.2.2). Catalysed by phosphoribosylglycinamide formyltransferase 1: D8682_21680.
- 5'-Phosphoribosyl-N-formylglycinamide <=> 2-(Formamido)-N1-(5'-phosphoribosyl)acetamidine. ATP + 5'-Phosphoribosyl-N-formylglycinamide + L-Glutamine + H2O <=> ADP + Orthophosphate + 2-(Formamido)-N1-(5'-phosphoribosyl)acetamidine + L-Glutamate (R04463, EC 6.3.5.3). Catalysed by phosphoribosylformylglycinamidine synthase: D8682_21355.
- 2-(Formamido)-N1-(5'-phosphoribosyl)acetamidine <=> Aminoimidazole ribotide. ATP + 2-(Formamido)-N1-(5'-phosphoribosyl)acetamidine <=> ADP + Orthophosphate + Aminoimidazole ribotide (R04208, EC 6.3.3.1). Catalysed by phosphoribosylformylglycinamidine cyclo-ligase: D8682_21685.
- Aminoimidazole ribotide <=> 5-Carboxyamino-1-(5-phospho-D-ribosyl)imidazole. ATP + Aminoimidazole ribotide + HCO3- <=> ADP + Orthophosphate + 5-Carboxyamino-1-(5-phospho-D-ribosyl)imidazole (R07404, EC 6.3.4.18). Catalysed by 5-(carboxyamino)imidazole ribonucleotide synthase: D8682_09975.
- 5-Carboxyamino-1-(5-phospho-D-ribosyl)imidazole <=> 1-(5-Phospho-D-ribosyl)-5-amino-4-imidazolecarboxylate (R07405, EC 5.4.99.18). Catalysed by 5-(carboxyamino)imidazole ribonucleotide mutase: purE (D8682_09970).
- 1-(5-Phospho-D-ribosyl)-5-amino-4-imidazolecarboxylate <=> 1-(5'-Phosphoribosyl)-5-amino-4-(N-succinocarboxamide)-imidazole. ATP + 1-(5-Phospho-D-ribosyl)-5-amino-4-imidazolecarboxylate + L-Aspartate <=> ADP + Orthophosphate + 1-(5'-Phosphoribosyl)-5-amino-4-(N-succinocarboxamide)-imidazole (R04591, EC 6.3.2.6). Catalysed by phosphoribosylaminoimidazole-succinocarboxamide synthase: D8682_21740.
- 1-(5'-Phosphoribosyl)-5-amino-4-(N-succinocarboxamide)-imidazole <=> 1-(5'-Phosphoribosyl)-5-amino-4-imidazolecarboxamide. 1-(5'-Phosphoribosyl)-5-amino-4-(N-succinocarboxamide)-imidazole <=> Fumarate + 1-(5'-Phosphoribosyl)-5-amino-4-imidazolecarboxamide (R04559, EC 4.3.2.2). Catalysed by adenylosuccinate lyase: D8682_02850, D8682_07085, D8682_24580.
- 1-(5'-Phosphoribosyl)-5-amino-4-imidazolecarboxamide <=> 1-(5'-Phosphoribosyl)-5-formamido-4-imidazolecarboxamide. 10-Formyltetrahydrofolate + 1-(5'-Phosphoribosyl)-5-amino-4-imidazolecarboxamide <=> Tetrahydrofolate + 1-(5'-Phosphoribosyl)-5-formamido-4-imidazolecarboxamide (R04560, EC 2.1.2.3). Catalysed by phosphoribosylaminoimidazolecarboxamide formyltransferase / IMP cyclohydrolase: purH.
- 5'-Phosphoribosylglycinamide <=> 5'-Phosphoribosyl-N-formylglycinamide. Formate + ATP + 5'-Phosphoribosylglycinamide <=> ADP + Orthophosphate + 5'-Phosphoribosyl-N-formylglycinamide (R06974, EC 6.3.1.21). Catalysed by phosphoribosylglycinamide formyltransferase 2: D8682_04760.
- (2S,3S)-3-Hydroxy-2-methylbutanoyl-CoA <=> 2-Methylacetoacetyl-CoA. (2S,3S)-3-Hydroxy-2-methylbutanoyl-CoA + NAD+ <=> 2-Methylacetoacetyl-CoA + NADH + H+ (R04203, EC 1.1.1.35). Catalysed by 3-hydroxyacyl-CoA dehydrogenase / enoyl-CoA hydratase / 3-hydroxybutyryl-CoA epimerase: fadJ; 3-hydroxyacyl-CoA dehydrogenase / enoyl-CoA hydratase / 3-hydroxybutyryl-CoA epimerase / enoyl-CoA isomerase: fadB.
- (2S,3S)-3-Hydroxy-2-methylbutanoyl-CoA <=> 2-Methylbut-2-enoyl-CoA. (2S,3S)-3-Hydroxy-2-methylbutanoyl-CoA <=> 2-Methylbut-2-enoyl-CoA + H2O (R04204, EC 4.2.1.17). Catalysed by enoyl-CoA hydratase: D8682_03080; 3-hydroxyacyl-CoA dehydrogenase / enoyl-CoA hydratase / 3-hydroxybutyryl-CoA epimerase: fadJ; 3-hydroxyacyl-CoA dehydrogenase / enoyl-CoA hydratase / 3-hydroxybutyryl-CoA epimerase / enoyl-CoA isomerase: fadB.
- 2-Octaprenyl-6-methoxy-1,4-benzoquinone <=> 2-Octaprenyl-3-methyl-6-methoxy-1,4-benzoquinone. 2-Octaprenyl-6-methoxy-1,4-benzoquinone + S-Adenosyl-L-methionine <=> 2-Octaprenyl-3-methyl-6-methoxy-1,4-benzoquinone + S-Adenosyl-L-homocysteine (R04990). Catalysed by demethylmenaquinone methyltransferase / 2-methoxy-6-polyprenyl-1,4-benzoquinol methylase: ubiE.
- 2-Octaprenyl-3-methyl-5-hydroxy-6-methoxy-1,4-benzoquinone <=> Ubiquinone-8. 2-Octaprenyl-3-methyl-5-hydroxy-6-methoxy-1,4-benzoquinone + S-Adenosyl-L-methionine <=> Ubiquinone-8 + S-Adenosyl-L-homocysteine (R05614, EC 2.1.1.64). Catalysed by 2-polyprenyl-6-hydroxyphenyl methylase / 3-demethylubiquinone-9 3-methyltransferase: ubiG.
- Very-long-chain acyl-CoA <=> Very-long-chain alpha-carboxyacyl-CoA. ATP + Very-long-chain acyl-CoA + HCO3- <=> ADP + Orthophosphate + Very-long-chain alpha-carboxyacyl-CoA (R13256, EC 6.4.1.-). Catalysed by acetyl-CoA/propionyl-CoA/long-chain acyl-CoA carboxylase, biotin carboxylase, biotin carboxyl carrier protein: D8682_20720.
- Links Sinigrin and Sinigrin-6-phosphate. Sinigrin + Protein N(pi)-phospho-L-histidine <=> Sinigrin-6-phosphate + Protein histidine (R13791, EC 2.7.1.-). Catalysed by beta-glucoside PTS system EIICBA component: D8682_08170, D8682_10200.
- UDP-glucose <=> D-Glucose 1-phosphate. UTP + D-Glucose 1-phosphate <=> Diphosphate + UDP-glucose (R00289, EC 2.7.7.9). Catalysed by UTP--glucose-1-phosphate uridylyltransferase: galF (D8682_24000), galU (D8682_26035).
- D-Fructose <=> D-Fructose 6-phosphate. ATP + D-Fructose <=> ADP + D-Fructose 6-phosphate (R00760, EC 2.7.1.4). Catalysed by fructokinase: D8682_02830, D8682_10590.
- Sucrose <=> D-Fructose. Sucrose + H2O <=> D-Fructose + D-Glucose (R00801, EC 3.2.1.20). Catalysed by alpha-glucosidase: D8682_02195, D8682_10550, D8682_23235.
- UDP-glucose <=> alpha,alpha'-Trehalose 6-phosphate. UDP-glucose + alpha-D-Glucose 6-phosphate <=> UDP + alpha,alpha'-Trehalose 6-phosphate (R02737, EC 2.4.1.15). Catalysed by trehalose 6-phosphate synthase: D8682_05345.
- alpha,alpha'-Trehalose 6-phosphate <=> alpha,alpha-Trehalose. alpha,alpha'-Trehalose 6-phosphate + H2O <=> alpha,alpha-Trehalose + Orthophosphate (R02778, EC 3.1.3.12). Catalysed by trehalose 6-phosphate phosphatase: D8682_05350.
- Enzyme N6-(dihydrolipoyl)lysine + NAD+ <=> Enzyme N6-(lipoyl)lysine + NADH + H+ (R07618, EC 1.8.1.4). Catalysed by dihydrolipoyl dehydrogenase: lpdA.
- Sinigrin-6-phosphate + H2O <=> Allyl isothiocyanate + Sulfate + D-Glucose 6-phosphate (R13792, EC 3.2.1.86). Catalysed by 6-phospho-beta-glucosidase: D8682_04110, D8682_08165, D8682_18590, D8682_19560, D8682_19995.

[Other genes on the map]
- glpE (D8682_16945): thiosulfate sulfurtransferase GlpE [K02439; EC 2.8.1.1]
- plsX (D8682_06570): phosphate acyltransferase PlsX [K03621; EC 2.3.1.274]
- D8682_18225: SCP2 domain-containing protein [K24843]

[Modules complete in this genome]
- Valine/isoleucine biosynthesis, pyruvate => valine / 2-oxobutanoate => isoleucine (M00019)
- Cysteine biosynthesis, serine => cysteine (M00021)
- Shikimate pathway, phosphoenolpyruvate + erythrose-4P => chorismate (M00022)
- Tryptophan biosynthesis, chorismate => tryptophan (M00023)
- Phenylalanine biosynthesis, chorismate => phenylpyruvate => phenylalanine (M00024)
- Riboflavin biosynthesis, plants and bacteria, GTP => riboflavin/FMN/FAD (M00125)
- Histidine biosynthesis, PRPP => histidine (M00026)
- Glyoxylate cycle (M00012)
- Menaquinone biosynthesis, chorismate (+ polyprenyl-PP) => menaquinol (M00116)
- Ubiquinone biosynthesis, prokaryotes, chorismate (+ polyprenyl-PP) => ubiquinol (M00117)
- Pantothenate biosynthesis, valine/L-aspartate => pantothenate (M00119)
- Threonine biosynthesis, aspartate => homoserine => threonine (M00018)
- Heme biosynthesis, plants and bacteria, glutamate => heme (M00121)
- Leucine biosynthesis, 2-oxoisovalerate => 2-oxoisocaproate (M00432)
- Siroheme biosynthesis, glutamyl-tRNA => siroheme (M00846)
- dTDP-L-Rha biosynthesis, Glc-1P => dTDP-L-Rha (M00793)
- Ubiquinone biosynthesis, O2-independent, prokaryotes, chorismate (+ polyprenyl-PP) => ubiquinol (M00989)
